Metabolic pathways - Helicobacter pylori 51 (part 4 of 4)
KEGG pathway hpd01100
Organism: Helicobacter pylori 51 (Prokaryotes > Bacteria > Campylobacterota > Helicobacter)
Genes are placed on KEGG's reference pathway by orthology. The organism may not use every step.

## Further reactions
Guanosine 3',5'-bis(diphosphate) <=> GDP. Guanosine 3',5'-bis(diphosphate) + H2O <=> GDP + Diphosphate (R00336, EC 3.1.7.2). Catalysed by GTP diphosphokinase / guanosine-3',5'-bis(diphosphate) 3'-diphosphatase: spoT.
3',5'-Cyclic GMP <=> GMP. 3',5'-Cyclic GMP + H2O <=> GMP (R01234, EC 3.1.4.17). Catalysed by 3',5'-cyclic-nucleotide phosphodiesterase: KHP_0393.
Guanine <=> GMP. GMP + Diphosphate <=> Guanine + 5-Phospho-alpha-D-ribose 1-diphosphate (R01229, EC 2.4.2.22). Catalysed by xanthine phosphoribosyltransferase: gpt (KHP_0591).
Xanthine <=> Xanthosine 5'-phosphate. Xanthosine 5'-phosphate + Diphosphate <=> Xanthine + 5-Phospho-alpha-D-ribose 1-diphosphate (R02142, EC 2.4.2.22). Catalysed by xanthine phosphoribosyltransferase: gpt.
Xanthosine 5'-phosphate <=> Xanthosine. Xanthosine 5'-phosphate + H2O <=> Xanthosine + Orthophosphate (R02719, EC 3.1.3.5). Catalysed by 5'/3'-nucleotidase: surE.
Xanthosine <=> Xanthine. Xanthosine + Orthophosphate <=> Xanthine + alpha-D-Ribose 1-phosphate (R02297, EC 2.4.2.1). Catalysed by purine-nucleoside phosphorylase: deoD.
Deoxyguanosine <=> dGMP. dGMP + H2O <=> Deoxyguanosine + Orthophosphate (R01968, EC 3.1.3.5). Catalysed by 5'/3'-nucleotidase: surE.
Deoxyguanosine <=> Guanine. Deoxyguanosine + Orthophosphate <=> Guanine + 2-Deoxy-D-ribose 1-phosphate (R01969, EC 2.4.2.1). Catalysed by purine-nucleoside phosphorylase: deoD.
Tetrahydrofolate <=> 10-Formyltetrahydrofolate. 10-Formyltetrahydrofolate + H2O <=> Formate + Tetrahydrofolate (R00944, EC 3.5.1.10). Catalysed by formyltetrahydrofolate deformylase: purU (KHP_1284).
Tetrahydrofolate <=> 10-Formyltetrahydrofolate. L-Methionyl-tRNA + 10-Formyltetrahydrofolate <=> Tetrahydrofolate + N-Formylmethionyl-tRNA (R03940, EC 2.1.2.9). Catalysed by methionyl-tRNA formyltransferase: fmt (KHP_1039).
Adenylyl sulfate <=> P1,P4-Bis(5'-adenosyl)tetraphosphate. Adenylyl sulfate + ATP <=> Sulfate + P1,P4-Bis(5'-adenosyl)tetraphosphate (R01618, EC 2.7.7.53). Catalysed by ATP adenylyltransferase: KHP_0585.
Adenosine <=> Adenine. Adenosine + Orthophosphate <=> Adenine + alpha-D-Ribose 1-phosphate (R01561, EC 2.4.2.1). Catalysed by purine-nucleoside phosphorylase: deoD.
AMP <=> Adenine. AMP + Diphosphate <=> Adenine + 5-Phospho-alpha-D-ribose 1-diphosphate (R00190, EC 2.4.2.7). Catalysed by adenine phosphoribosyltransferase: apt (KHP_0746).
P1,P4-Bis(5'-adenosyl)tetraphosphate <=> ADP. ADP + ATP <=> Orthophosphate + P1,P4-Bis(5'-adenosyl)tetraphosphate (R00126, EC 2.7.7.53). Catalysed by ATP adenylyltransferase: KHP_0585.
3',5'-Cyclic AMP <=> AMP. 3',5'-Cyclic AMP + H2O <=> AMP (R00191, EC 3.1.4.17). Catalysed by 3',5'-cyclic-nucleotide phosphodiesterase: KHP_0393.
dADP <=> dAMP. ATP + dAMP <=> ADP + dADP (R01547, EC 2.7.4.3). Catalysed by adenylate kinase: adk.
dAMP <=> Deoxyadenosine. dAMP + H2O <=> Deoxyadenosine + Orthophosphate (R02088, EC 3.1.3.5). Catalysed by 5'/3'-nucleotidase: surE.
Deoxyadenosine <=> Adenine. Deoxyadenosine + Orthophosphate <=> Adenine + 2-Deoxy-D-ribose 1-phosphate (R02557, EC 2.4.2.1). Catalysed by purine-nucleoside phosphorylase: deoD.
1-(5'-Phosphoribosyl)-5-amino-4-imidazolecarboxamide <=> 5-Amino-4-imidazolecarboxyamide. 1-(5'-Phosphoribosyl)-5-amino-4-imidazolecarboxamide + Diphosphate <=> 5-Amino-4-imidazolecarboxyamide + 5-Phospho-alpha-D-ribose 1-diphosphate (R04378, EC 2.4.2.7). Catalysed by adenine phosphoribosyltransferase: apt.
Hypoxanthine <=> Deoxyinosine. Deoxyinosine + Orthophosphate <=> Hypoxanthine + 2-Deoxy-D-ribose 1-phosphate (R02748, EC 2.4.2.1). Catalysed by purine-nucleoside phosphorylase: deoD.
IMP <=> GMP. IMP + Ammonia + NADP+ <=> GMP + NADPH + H+ (R01134, EC 1.7.1.7). Catalysed by GMP reductase: guaC (KHP_0476).
Dimethylallyl diphosphate <=> tRNA containing 6-isopentenyladenosine. Dimethylallyl diphosphate + tRNA adenine <=> Diphosphate + tRNA containing 6-isopentenyladenosine (R01122, EC 2.5.1.75). Catalysed by tRNA dimethylallyltransferase: miaA (KHP_1266).
2-Oxobutanoate <=> Propanoyl-CoA. 2 Oxidized ferredoxin + 2-Oxobutanoate + CoA <=> 2 Reduced ferredoxin + Propanoyl-CoA + CO2 + 2 H+ (R01199, EC 1.2.7.1). Catalysed by pyruvate ferredoxin oxidoreductase alpha subunit: porA; pyruvate ferredoxin oxidoreductase beta subunit: porB; pyruvate ferredoxin oxidoreductase delta subunit: porD; pyruvate ferredoxin oxidoreductase gamma subunit: porG.
D-Fructose 1-phosphate <=> Glycerone phosphate. D-Fructose 1-phosphate <=> Glycerone phosphate + D-Glyceraldehyde (R02568, EC 4.1.2.13). Catalysed by fructose-bisphosphate aldolase, class II: fba.
beta-D-Glucose <=> beta-D-Glucose 6-phosphate. ATP + beta-D-Glucose <=> ADP + beta-D-Glucose 6-phosphate (R01600, EC 2.7.1.2). Catalysed by glucokinase: glk.
CTP <=> CMP. CTP + H2O <=> CMP + Diphosphate (R00515, EC 3.6.1.-). Catalysed by nucleoside triphosphate pyrophosphatase: maf (KHP_1136).
CMP <=> Cytidine. CMP + H2O <=> Cytidine + Orthophosphate (R00511, EC 3.1.3.5). Catalysed by 5'/3'-nucleotidase: surE.
dCTP <=> dUTP. dCTP + H2O <=> dUTP + Ammonia (R02325, EC 3.5.4.13). Catalysed by dCTP deaminase: dcd (KHP_0984).
dUDP <=> dUMP. ATP + dUMP <=> ADP + dUDP (R02098, EC 2.7.4.9). Catalysed by dTMP kinase: tmK.
L-Serine <=> Dehydroalanine. L-Serine <=> Dehydroalanine + H2O (R00590, EC 4.3.1.17). Catalysed by L-serine dehydratase: sdaA.
L-Serine <=> 5,10-Methylenetetrahydromethanopterin. L-Serine + 5,6,7,8-Tetrahydromethanopterin <=> 5,10-Methylenetetrahydromethanopterin + Glycine + H2O (R09099, EC 2.1.2.1). Catalysed by glycine hydroxymethyltransferase: glyA.
Uroporphyrinogen I <=> Coproporphyrinogen I. Uroporphyrinogen I <=> Coproporphyrinogen I + 4 CO2 (R04972, EC 4.1.1.37). Catalysed by uroporphyrinogen decarboxylase: hemE.
Hydroxyproline <=> L-1-Pyrroline-3-hydroxy-5-carboxylate. Hydroxyproline + NAD+ <=> L-1-Pyrroline-3-hydroxy-5-carboxylate + NADH + H+ (R03291, EC 1.5.1.2). Catalysed by pyrroline-5-carboxylate reductase: proC.
Hydroxyproline <=> L-1-Pyrroline-3-hydroxy-5-carboxylate. Hydroxyproline + NADP+ <=> L-1-Pyrroline-3-hydroxy-5-carboxylate + NADPH + H+ (R03293, EC 1.5.1.2). Catalysed by pyrroline-5-carboxylate reductase: proC.
alpha-D-Ribose 1-phosphate <=> D-Ribose 5-phosphate (R01057, EC 5.4.2.2, 5.4.2.7). Catalysed by phosphopentomutase: deoB (KHP_1076); phosphomannomutase / phosphoglucomutase: manB.
UMP <=> UTP. UTP + H2O <=> UMP + Diphosphate (R00662, EC 3.6.1.-). Catalysed by nucleoside triphosphate pyrophosphatase: maf.
UMP <=> Uridine. UMP + H2O <=> Uridine + Orthophosphate (R00963, EC 3.1.3.5). Catalysed by 5'/3'-nucleotidase: surE.
Thiamin diphosphate <=> Thiamin triphosphate. Thiamin diphosphate + ADP <=> Thiamin triphosphate + AMP (R11319, EC 2.7.4.3). Catalysed by adenylate kinase: adk.
2-Polyprenyl-6-methoxy-1,4-benzoquinone <=> 2-Polyprenyl-3-methyl-6-methoxy-1,4-benzoquinone. 2-Polyprenyl-6-methoxy-1,4-benzoquinone + S-Adenosyl-L-methionine <=> 2-Polyprenyl-3-methyl-6-methoxy-1,4-benzoquinone + S-Adenosyl-L-homocysteine (R08774). Catalysed by demethylmenaquinone methyltransferase / 2-methoxy-6-polyprenyl-1,4-benzoquinol methylase: gerC2.
meso-2,6-Diaminoheptanedioate <=> UDP-N-acetylmuramoyl-L-alanyl-gamma-D-glutamyl-meso-2,6-diaminopimelate. ATP + UDP-N-acetylmuramoyl-L-alanyl-D-glutamate + meso-2,6-Diaminoheptanedioate <=> ADP + Orthophosphate + UDP-N-acetylmuramoyl-L-alanyl-gamma-D-glutamyl-meso-2,6-diaminopimelate (R02788, EC 6.3.2.13). Catalysed by UDP-N-acetylmuramoyl-L-alanyl-D-glutamate--2,6-diaminopimelate ligase: murE (KHP_1345).
UDP-N-acetylmuramoyl-L-alanyl-gamma-D-glutamyl-meso-2,6-diaminopimelate <=> UDP-N-acetylmuramoyl-L-alanyl-D-glutamyl-6-carboxy-L-lysyl-D-alanyl-D-alanine. ATP + UDP-N-acetylmuramoyl-L-alanyl-gamma-D-glutamyl-meso-2,6-diaminopimelate + D-Alanyl-D-alanine <=> ADP + Orthophosphate + UDP-N-acetylmuramoyl-L-alanyl-D-glutamyl-6-carboxy-L-lysyl-D-alanyl-D-alanine (R04617, EC 6.3.2.10). Catalysed by UDP-N-acetylmuramoyl-tripeptide--D-alanyl-D-alanine ligase: murF (KHP_0586).
UDP-N-acetylmuramoyl-L-alanyl-D-glutamyl-6-carboxy-L-lysyl-D-alanyl-D-alanine <=> Undecaprenyl-diphospho-N-acetylmuramoyl-L-alanyl-D-glutamyl-meso-2,6-diaminopimeloyl-D-alanyl-D-alanine. UDP-N-acetylmuramoyl-L-alanyl-D-glutamyl-6-carboxy-L-lysyl-D-alanyl-D-alanine + di-trans,poly-cis-Undecaprenyl phosphate <=> UMP + Undecaprenyl-diphospho-N-acetylmuramoyl-L-alanyl-D-glutamyl-meso-2,6-diaminopimeloyl-D-alanyl-D-alanine (R05630, EC 2.7.8.13). Catalysed by phospho-N-acetylmuramoyl-pentapeptide-transferase: mraY (KHP_0823).
Undecaprenyl-diphospho-N-acetylmuramoyl-L-alanyl-D-glutamyl-meso-2,6-diaminopimeloyl-D-alanyl-D-alanine <=> Undecaprenyl-diphospho-N-acetylmuramoyl-(N-acetylglucosamine)-L-alanyl-D-glutamyl-meso-2,6-diaminopimeloyl-D-alanyl-D-alanine. Undecaprenyl-diphospho-N-acetylmuramoyl-L-alanyl-D-glutamyl-meso-2,6-diaminopimeloyl-D-alanyl-D-alanine + UDP-N-acetyl-alpha-D-glucosamine <=> Undecaprenyl-diphospho-N-acetylmuramoyl-(N-acetylglucosamine)-L-alanyl-D-glutamyl-meso-2,6-diaminopimeloyl-D-alanyl-D-alanine + UDP (R05032, EC 2.4.1.227). Catalysed by UDP-N-acetylglucosamine--N-acetylmuramyl-(pentapeptide) pyrophosphoryl-undecaprenol N-acetylglucosamine transferase: murG (KHP_1051).
(Indol-3-yl)acetamide <=> Indole-3-acetate. (Indol-3-yl)acetamide + H2O <=> Indole-3-acetate + Ammonia (R03096, EC 3.5.1.4). Catalysed by amidase: amiE.
3-Hydroxyanthranilate <=> Cinnavalininate. 2 3-Hydroxyanthranilate + 4 Oxygen <=> Cinnavalininate + 2 Superoxide + 2 Hydrogen peroxide + 2 H+ (R02670, EC 1.11.1.6). Catalysed by catalase: KHP_0449, katA (KHP_0457).
Nicotinate D-ribonucleotide <=> Nicotinate D-ribonucleoside. Nicotinate D-ribonucleotide + H2O <=> Nicotinate D-ribonucleoside + Orthophosphate (R03346, EC 3.1.3.5). Catalysed by 5'/3'-nucleotidase: surE.
Nicotinate D-ribonucleoside <=> Nicotinate. Nicotinate D-ribonucleoside + Orthophosphate <=> Nicotinate + alpha-D-Ribose 1-phosphate + H+ (R02295, EC 2.4.2.1). Catalysed by purine-nucleoside phosphorylase: deoD.
NAD+ <=> NADP+. ATP + NAD+ <=> ADP + NADP+ (R00104, EC 2.7.1.23). Catalysed by NAD+ kinase: ppnK (KHP_1395).
NAD+ <=> Nicotinamide. NAD+ + Histone N6-acetyl-L-lysine + H2O <=> Nicotinamide + Histone-L-lysine + O-Acetyl-ADP-ribose + H+ (R10633, EC 2.3.1.286). Catalysed by NAD-dependent protein deacetylase/lipoamidase: KHP_1155.
NAD+ <=> Nicotinamide. NAD+ + Protein N6-acetyl-L-lysine + H2O <=> Nicotinamide + Protein lysine + O-Acetyl-ADP-ribose + H+ (R10634, EC 2.3.1.286). Catalysed by NAD-dependent protein deacetylase/lipoamidase: KHP_1155.
dGDP <=> dGMP. ATP + dGMP <=> ADP + dGDP (R02090, EC 2.7.4.8). Catalysed by guanylate kinase: gmk.
L-Alanine <=> Pyruvate. L-Alanine + NAD+ + H2O <=> Pyruvate + Ammonia + NADH + H+ (R00396, EC 1.4.1.1). Catalysed by alanine dehydrogenase: ald (KHP_1392).
L-Alanine <=> D-Alanine (R00401, EC 5.1.1.1). Catalysed by alanine racemase: alr (KHP_0879).
4-Guanidinobutanamide <=> 4-Guanidinobutanoate. 4-Guanidinobutanamide + H2O <=> 4-Guanidinobutanoate + Ammonia (R03180, EC 3.5.1.4). Catalysed by amidase: amiE.
Indole <=> L-Tryptophan. L-Serine + Indole <=> L-Tryptophan + H2O (R00674, EC 4.2.1.20). Catalysed by tryptophan synthase alpha chain: trpA; tryptophan synthase beta chain: trpB.
O-Phospho-L-serine <=> L-Cysteine. O-Phospho-L-serine + Hydrogen sulfide <=> L-Cysteine + Orthophosphate (R07274, EC 2.5.1.47). Catalysed by cysteine synthase: cysK.
Thiamine <=> 5-(2-Hydroxyethyl)-4-methylthiazole + 4-Amino-5-hydroxymethyl-2-methylpyrimidine. Thiamine + H2O <=> 4-Amino-5-hydroxymethyl-2-methylpyrimidine + 5-(2-Hydroxyethyl)-4-methylthiazole + H+ (R02133, EC 3.5.99.2). Catalysed by thiaminase (transcriptional activator TenA): tenA (KHP_1182).
4-Amino-5-aminomethyl-2-methylpyrimidine <=> 4-Amino-5-hydroxymethyl-2-methylpyrimidine. 4-Amino-5-aminomethyl-2-methylpyrimidine + H2O <=> 4-Amino-5-hydroxymethyl-2-methylpyrimidine + Ammonia (R09993, EC 3.5.99.2). Catalysed by thiaminase (transcriptional activator TenA): tenA.
dTTP <=> dTMP. dTTP + H2O <=> dTMP + Diphosphate (R11323, EC 3.6.1.-). Catalysed by nucleoside triphosphate pyrophosphatase: maf.
Thymidine <=> dTMP. dTMP + H2O <=> Thymidine + Orthophosphate (R01569, EC 3.1.3.5). Catalysed by 5'/3'-nucleotidase: surE.
7,8-Diaminononanoate <=> 8-Amino-7-(carboxyamino)nonanoate. 7,8-Diaminononanoate + CO2 <=> 8-Amino-7-(carboxyamino)nonanoate (R12933, EC 6.3.3.3). Catalysed by dethiobiotin synthetase: bioD.
Biotin <=> Biotinyl-5'-AMP. ATP + Biotin <=> Diphosphate + Biotinyl-5'-AMP (R01074, EC 6.3.4.15). Catalysed by BirA family transcriptional regulator, biotin operon repressor / biotin---[acetyl-CoA-carboxylase] ligase: birA (KHP_1038).
Biotinyl-5'-AMP <=> Holo-[carboxylase]. Biotinyl-5'-AMP + Apo-[carboxylase] <=> AMP + Holo-[carboxylase] (R05145, EC 6.3.4.15). Catalysed by BirA family transcriptional regulator, biotin operon repressor / biotin---[acetyl-CoA-carboxylase] ligase: birA.
Urea <=> HCO3-. Urea + 2 H2O <=> HCO3- + 2 Ammonia (R13420, EC 3.5.1.5). Catalysed by urease subunit alpha: ureB (KHP_0075); urease subunit gamma/beta: ureA (KHP_0076).
HCO3- <=> CO2. HCO3- + H+ <=> CO2 + H2O (R10092, EC 4.2.1.1). Catalysed by carbonic anhydrase: cynT (KHP_0004); carbonic anhydrase: cah (KHP_1083).
Reduced FMN <=> Prenylated FMNH2. Dimethylallyl phosphate + Reduced FMN <=> Prenylated FMNH2 + Orthophosphate (R11225, EC 2.5.1.129). Catalysed by flavin prenyltransferase: paaD.
Trimethylamine <=> Trimethylamine N-oxide. Trimethylamine + 2 Ferricytochrome c + H2O <=> Trimethylamine N-oxide + 2 Ferrocytochrome c + 2 H+ (R02560, EC 1.7.2.3). Catalysed by trimethylamine-N-oxide reductase (cytochrome c): bisC (KHP_0949).
Molybdoenzyme molybdenum cofactor <=> Guanylyl molybdenum cofactor. Molybdoenzyme molybdenum cofactor + GTP <=> Guanylyl molybdenum cofactor + Diphosphate (R11581, EC 2.7.7.77). Catalysed by molybdenum cofactor guanylyltransferase: mobA (KHP_0558).
Propanoate <=> Propanoyl-CoA. ATP + Propanoate + CoA <=> AMP + Diphosphate + Propanoyl-CoA (R00925, EC 6.2.1.1). Catalysed by acetyl-CoA synthetase: acoE.
Agmatine <=> N-Carbamoylputrescine. Agmatine + H2O <=> N-Carbamoylputrescine + Ammonia (R01416, EC 3.5.3.12). Catalysed by agmatine deiminase: KHP_1234.
N-Carbamoylputrescine <=> Putrescine. N-Carbamoylputrescine + H2O <=> Putrescine + CO2 + Ammonia (R01152, EC 3.5.1.53). Catalysed by N-carbamoylputrescine amidase: KHP_0569.
Agmatine <=> N1-[(S)-3-amino-3-carboxypropyl]agmatine. N1-[(S)-3-amino-3-carboxypropyl]agmatine + NADP+ + H2O <=> Agmatine + L-Aspartate 4-semialdehyde + NADPH + H+ (R13291, EC 1.5.1.55). Catalysed by carboxyaminopropylagmatine dehydrogenase: KHP_1359.
N1-[(S)-3-amino-3-carboxypropyl]agmatine <=> N1-(3-Aminopropyl)agmatine. N1-[(S)-3-amino-3-carboxypropyl]agmatine <=> N1-(3-Aminopropyl)agmatine + CO2 (R13284, EC 4.1.1.127). Catalysed by carboxyaminopropylagmatine decarboxylase: nspC (KHP_0018).
L-Glutamate 5-semialdehyde <=> L-Glutamate. L-Glutamate 5-semialdehyde + NAD+ + H2O <=> L-Glutamate + NADH + H+ (R00245, EC 1.2.1.88). Catalysed by RHH-type transcriptional regulator, proline utilization regulon repressor / proline dehydrogenase / delta 1-pyrroline-5-carboxylate dehydrogenase: putA.
sn-Glycerol 3-phosphate <=> Glycerone phosphate. sn-Glycerol 3-phosphate + NAD+ <=> Glycerone phosphate + NADH + H+ (R00842, EC 1.1.1.94). Catalysed by glycerol-3-phosphate dehydrogenase (NAD(P)+): gpsA (KHP_0899).
sn-Glycerol 3-phosphate <=> Glycerone phosphate. sn-Glycerol 3-phosphate + NADP+ <=> Glycerone phosphate + NADPH + H+ (R00844, EC 1.1.1.94). Catalysed by glycerol-3-phosphate dehydrogenase (NAD(P)+): gpsA.
sn-Glycerol 3-phosphate <=> 1-Acyl-sn-glycerol 3-phosphate. Acyl phosphate + sn-Glycerol 3-phosphate <=> 1-Acyl-sn-glycerol 3-phosphate + Orthophosphate (R12241, EC 2.3.1.275). Catalysed by acyl phosphate:glycerol-3-phosphate acyltransferase: KHP_1361.
1,2-Diacyl-sn-glycerol <=> Phosphatidate. ATP + 1,2-Diacyl-sn-glycerol <=> ADP + Phosphatidate (R02240, EC 2.7.1.107). Catalysed by diacylglycerol kinase (ATP): dgkA (KHP_0622).
CDP-diacylglycerol <=> Phosphatidylglycerophosphate. CDP-diacylglycerol + sn-Glycerol 3-phosphate <=> CMP + Phosphatidylglycerophosphate (R01801, EC 2.7.8.5). Catalysed by CDP-diacylglycerol---glycerol-3-phosphate 3-phosphatidyltransferase: pgsA (KHP_0418).
Phosphatidylglycerophosphate <=> Phosphatidylglycerol. Phosphatidylglycerophosphate + H2O <=> Phosphatidylglycerol + Orthophosphate (R02029, EC 3.1.3.27). Catalysed by phosphatidylglycerophosphatase A: pgpA (KHP_0589).
D-Glucose 6-phosphate <=> D-Glucose. ATP + D-Glucose <=> ADP + D-Glucose 6-phosphate (R00299, EC 2.7.1.2). Catalysed by glucokinase: glk.
D-Glucose 6-phosphate <=> D-Fructose 6-phosphate (R00771, EC 5.3.1.9). Catalysed by glucose-6-phosphate isomerase: pgi.
Glutathione <=> Cys-Gly. Glutathione + H2O <=> Cys-Gly + L-Glutamate (R00494, EC 3.4.19.13). Catalysed by gamma-glutamyltranspeptidase / glutathione hydrolase: ggt (KHP_1017).
Cys-Gly <=> Glycine + L-Cysteine. Cys-Gly + H2O <=> L-Cysteine + Glycine (R00899, EC 3.4.11.1). Catalysed by leucyl aminopeptidase: pepA (KHP_0748).
Glutathione <=> (5-L-Glutamyl)-L-amino acid. Glutathione + L-Amino acid <=> Cys-Gly + (5-L-Glutamyl)-L-amino acid (R01262, EC 2.3.2.2). Catalysed by gamma-glutamyltranspeptidase / glutathione hydrolase: ggt.
R-S-Glutathione <=> R-S-Cysteinylglycine. R-S-Glutathione + H2O <=> R-S-Cysteinylglycine + L-Glutamate (R03916, EC 2.3.2.2). Catalysed by gamma-glutamyltranspeptidase / glutathione hydrolase: ggt.
R-S-Cysteinylglycine <=> S-Substituted L-cysteine. R-S-Cysteinylglycine + H2O <=> S-Substituted L-cysteine + Glycine (R04951, EC 3.4.11.1). Catalysed by leucyl aminopeptidase: pepA.
L-Fuculose 1-phosphate <=> Glycerone phosphate. L-Fuculose 1-phosphate <=> Glycerone phosphate + (S)-Lactaldehyde (R02262, EC 4.1.2.17). Catalysed by L-fuculose-phosphate aldolase: fucA.
Nitroalkane <=> Nitrite. Ethylnitronate + Oxygen + Reduced FMN <=> Acetaldehyde + Nitrite + FMN + H2O (R00025, EC 1.13.12.16). Catalysed by nitronate monooxygenase: KHP_0554.
4-Hydroxy-2-oxoglutarate <=> Glyoxylate. 4-Hydroxy-2-oxoglutarate <=> Pyruvate + Glyoxylate (R00470, EC 4.1.3.42). Catalysed by 2-dehydro-3-deoxyphosphogluconate aldolase / (4S)-4-hydroxy-2-oxoglutarate aldolase: eda.
L-Asparagine <=> L-Aspartate. L-Asparagine + H2O <=> L-Aspartate + Ammonia (R00485, EC 3.5.1.1). Catalysed by L-asparaginase: ansB (KHP_0604).
ITP <=> IDP. ATP + IDP <=> ADP + ITP (R00722, EC 2.7.4.6). Catalysed by nucleoside-diphosphate kinase: ndk.
Ethanol <=> Acetaldehyde. Ethanol + NADP+ <=> Acetaldehyde + NADPH + H+ (R00746, EC 1.1.1.2). Catalysed by alcohol dehydrogenase (NADP+): cad (KHP_1004).
Acyl-[acyl-carrier protein] <=> trans-2,3-Dehydroacyl-[acyl-carrier protein]. Acyl-[acyl-carrier protein] + NADP+ <=> trans-2,3-Dehydroacyl-[acyl-carrier protein] + NADPH + H+ (R01404, EC 1.3.1.10). Catalysed by enoyl-[acyl-carrier protein] reductase I: fabI.
Deoxycytidine <=> dCMP. dCMP + H2O <=> Deoxycytidine + Orthophosphate (R01664, EC 3.1.3.5). Catalysed by 5'/3'-nucleotidase: surE.
(R)-S-Lactoylglutathione <=> (R)-Lactate. (R)-S-Lactoylglutathione + H2O <=> Glutathione + (R)-Lactate (R01736, EC 3.1.2.6). Catalysed by hydroxyacylglutathione hydrolase: KHP_0515.
Nicotinamide-beta-riboside <=> Nicotinamide. Nicotinamide-beta-riboside + Orthophosphate <=> Nicotinamide + alpha-D-Ribose 1-phosphate (R02294, EC 2.4.2.1). Catalysed by purine-nucleoside phosphorylase: deoD.
Nicotinamide-beta-riboside <=> Nicotinamide D-ribonucleotide. Nicotinamide D-ribonucleotide + H2O <=> Nicotinamide-beta-riboside + Orthophosphate (R02323, EC 3.1.3.5). Catalysed by 5'/3'-nucleotidase: surE.
Nicotinamide D-ribonucleotide <=> NAD+. ATP + Nicotinamide D-ribonucleotide <=> Diphosphate + NAD+ (R00137, EC 2.7.7.18). Catalysed by nicotinate-nucleotide adenylyltransferase: nadD.
Deoxyuridine <=> dUMP. dUMP + H2O <=> Deoxyuridine + Orthophosphate (R02102, EC 3.1.3.5). Catalysed by 5'/3'-nucleotidase: surE.
Deoxyuridine <=> Uracil. Deoxyuridine + Orthophosphate <=> Uracil + 2-Deoxy-D-ribose 1-phosphate (R02484, EC 2.4.2.1). Catalysed by purine-nucleoside phosphorylase: deoD.
beta-D-Fructose 6-phosphate <=> alpha-D-Glucose 6-phosphate. alpha-D-Glucose 6-phosphate <=> beta-D-Fructose 6-phosphate (R02740, EC 5.3.1.9). Catalysed by glucose-6-phosphate isomerase: pgi.
2-Deoxy-D-ribose 1-phosphate <=> 2-Deoxy-D-ribose 5-phosphate (R02749, EC 5.4.2.7). Catalysed by phosphopentomutase: deoB.
3-Oxoacyl-[acyl-carrier protein] <=> (3R)-3-Hydroxyacyl-[acyl-carrier protein]. (3R)-3-Hydroxyacyl-[acyl-carrier protein] + NADP+ <=> 3-Oxoacyl-[acyl-carrier protein] + NADPH + H+ (R02767, EC 1.1.1.100). Catalysed by 3-oxoacyl-[acyl-carrier protein] reductase: fabG.
(3R)-3-Hydroxyacyl-[acyl-carrier protein] <=> trans-2,3-Dehydroacyl-[acyl-carrier protein]. (3R)-3-Hydroxyacyl-[acyl-carrier protein] <=> trans-2,3-Dehydroacyl-[acyl-carrier protein] + H2O (R10208, EC 4.2.1.59). Catalysed by 3-hydroxyacyl-[acyl-carrier-protein] dehydratase: fabZ.
UDP-N-acetylmuramoyl-L-alanine <=> UDP-N-acetylmuramoyl-L-alanyl-D-glutamate. ATP + UDP-N-acetylmuramoyl-L-alanine + D-Glutamate <=> ADP + Orthophosphate + UDP-N-acetylmuramoyl-L-alanyl-D-glutamate (R02783, EC 6.3.2.9). Catalysed by UDP-N-acetylmuramoylalanine--D-glutamate ligase: murD (KHP_0822).
UDP-N-acetylmuramoyl-L-alanyl-gamma-D-glutamyl-L-lysine <=> UDPMurNAc(oyl-L-Ala-D-gamma-Glu-L-Lys-D-Ala-D-Ala). ATP + UDP-N-acetylmuramoyl-L-alanyl-gamma-D-glutamyl-L-lysine + D-Alanyl-D-alanine <=> ADP + Orthophosphate + UDPMurNAc(oyl-L-Ala-D-gamma-Glu-L-Lys-D-Ala-D-Ala) (R04573, EC 6.3.2.10). Catalysed by UDP-N-acetylmuramoyl-tripeptide--D-alanyl-D-alanine ligase: murF.
UDPMurNAc(oyl-L-Ala-D-gamma-Glu-L-Lys-D-Ala-D-Ala) <=> MurAc(oyl-L-Ala-D-gamma-Glu-L-Lys-D-Ala-D-Ala)-diphospho-undecaprenol. UDPMurNAc(oyl-L-Ala-D-gamma-Glu-L-Lys-D-Ala-D-Ala) + di-trans,poly-cis-Undecaprenyl phosphate <=> UMP + MurAc(oyl-L-Ala-D-gamma-Glu-L-Lys-D-Ala-D-Ala)-diphospho-undecaprenol (R05629, EC 2.7.8.13). Catalysed by phospho-N-acetylmuramoyl-pentapeptide-transferase: mraY.
MurAc(oyl-L-Ala-D-gamma-Glu-L-Lys-D-Ala-D-Ala)-diphospho-undecaprenol <=> Undecaprenyl-diphospho-N-acetylmuramoyl-(N-acetylglucosamine)-L-alanyl-gamma-D-glutamyl-L-lysyl-D-alanyl-D-alanine. MurAc(oyl-L-Ala-D-gamma-Glu-L-Lys-D-Ala-D-Ala)-diphospho-undecaprenol + UDP-N-acetyl-alpha-D-glucosamine <=> Undecaprenyl-diphospho-N-acetylmuramoyl-(N-acetylglucosamine)-L-alanyl-gamma-D-glutamyl-L-lysyl-D-alanyl-D-alanine + UDP (R05662, EC 2.4.1.227). Catalysed by UDP-N-acetylglucosamine--N-acetylmuramyl-(pentapeptide) pyrophosphoryl-undecaprenol N-acetylglucosamine transferase: murG.
Pantetheine <=> Pantetheine 4'-phosphate. ATP + Pantetheine <=> ADP + Pantetheine 4'-phosphate (R02971, EC 2.7.1.33). Catalysed by type III pantothenate kinase: KHP_0470.
UDP-N-acetylmuramoyl-L-alanine <=> UDP-N-acetylmuramate. ATP + UDP-N-acetylmuramate + L-Alanine <=> ADP + Orthophosphate + UDP-N-acetylmuramoyl-L-alanine (R03193, EC 6.3.2.8). Catalysed by UDP-N-acetylmuramate--alanine ligase: murC (KHP_0696).
2',3'-Cyclic AMP <=> 3'-AMP. 2',3'-Cyclic AMP + H2O <=> 3'-AMP (R03537, EC 3.1.4.16). Catalysed by 2',3'-cyclic-nucleotide 2'-phosphodiesterase / 3'-nucleotidase: cpdB (KHP_0107).
3'-AMP <=> Adenosine. 3'-AMP + H2O <=> Adenosine + Orthophosphate (R01562, EC 3.1.3.6). Catalysed by 2',3'-cyclic-nucleotide 2'-phosphodiesterase / 3'-nucleotidase: cpdB; 5'/3'-nucleotidase: surE.
2',3'-Cyclic UMP <=> 3'-UMP. 2',3'-Cyclic UMP + H2O <=> 3'-UMP (R03538, EC 3.1.4.16). Catalysed by 2',3'-cyclic-nucleotide 2'-phosphodiesterase / 3'-nucleotidase: cpdB.
3'-UMP <=> Uridine. 3'-UMP + H2O <=> Uridine + Orthophosphate (R01877, EC 3.1.3.6). Catalysed by 2',3'-cyclic-nucleotide 2'-phosphodiesterase / 3'-nucleotidase: cpdB; 5'/3'-nucleotidase: surE.
Carbamate <=> Carbamoyl phosphate. ATP + Carbamate <=> ADP + Carbamoyl phosphate (R01395, EC 6.3.5.5). Catalysed by carbamoyl-phosphate synthase large subunit: carB; carbamoyl-phosphate synthase small subunit: pyrAa.
D-Allose 6-phosphate <=> D-Allulose 6-phosphate (R09030, EC 5.3.1.6). Catalysed by ribose 5-phosphate isomerase B: lacA.
Selenophosphoric acid <=> L-Selenocysteinyl-tRNA(Sec). L-Seryl-tRNA(Sec) + Selenophosphoric acid <=> L-Selenocysteinyl-tRNA(Sec) + Orthophosphate (R08219, EC 2.9.1.1). Catalysed by L-seryl-tRNA(Ser) seleniumtransferase: selA (KHP_1365).
Glutaminyl-tRNA <=> L-Glutamyl-tRNA(Gln). Glutaminyl-tRNA + L-Glutamate + Orthophosphate + ADP <=> L-Glutamyl-tRNA(Gln) + L-Glutamine + ATP + H2O (R03905, EC 6.3.5.7). Catalysed by aspartyl-tRNA(Asn)/glutamyl-tRNA(Gln) amidotransferase subunit A: gatA (KHP_0497); aspartyl-tRNA(Asn)/glutamyl-tRNA(Gln) amidotransferase subunit B: gatB (KHP_0663); aspartyl-tRNA(Asn)/glutamyl-tRNA(Gln) amidotransferase subunit C: gatC (KHP_0908).
L-Glutamyl-tRNA(Gln) <=> L-Glutamate. ATP + L-Glutamate + tRNA(Gln) <=> AMP + Diphosphate + L-Glutamyl-tRNA(Gln) (R03651, EC 6.1.1.24). Catalysed by nondiscriminating glutamyl-tRNA synthetase: gltX.
2',3'-Cyclic CMP <=> 3'-CMP. 2',3'-Cyclic CMP + H2O <=> 3'-CMP (R03929, EC 3.1.4.16). Catalysed by 2',3'-cyclic-nucleotide 2'-phosphodiesterase / 3'-nucleotidase: cpdB.
3'-CMP <=> Cytidine. 3'-CMP + H2O <=> Cytidine + Orthophosphate (R02370, EC 3.1.3.6). Catalysed by 2',3'-cyclic-nucleotide 2'-phosphodiesterase / 3'-nucleotidase: cpdB; 5'/3'-nucleotidase: surE.
L-Selenocystathionine <=> Selenohomocysteine. L-Selenocystathionine + H2O <=> Selenohomocysteine + Ammonia + Pyruvate (R04941, EC 4.4.1.13). Catalysed by cysteine-S-conjugate beta-lyase: metB.
L-Selenomethionine <=> Selenomethionyl-tRNA(Met). ATP + L-Selenomethionine + tRNA(Met) <=> AMP + Diphosphate + Selenomethionyl-tRNA(Met) (R04773, EC 6.1.1.10). Catalysed by methionyl-tRNA synthetase: metG (KHP_0942).
2',3'-Cyclic GMP <=> Guanosine 3'-phosphate. 2',3'-Cyclic GMP + H2O <=> Guanosine 3'-phosphate (R05135, EC 3.1.4.16). Catalysed by 2',3'-cyclic-nucleotide 2'-phosphodiesterase / 3'-nucleotidase: cpdB.
Guanosine 3'-phosphate <=> Guanosine. Guanosine 3'-phosphate + H2O <=> Guanosine + Orthophosphate (R02148, EC 3.1.3.6). Catalysed by 2',3'-cyclic-nucleotide 2'-phosphodiesterase / 3'-nucleotidase: cpdB; 5'/3'-nucleotidase: surE.
L-Allothreonine <=> L-2-Amino-3-oxobutanoic acid. L-Allothreonine + NADP+ <=> L-2-Amino-3-oxobutanoic acid + NADPH + H+ (R10851, EC 1.1.1.381). Catalysed by 3-hydroxy acid dehydrogenase / malonic semialdehyde reductase: KHP_0997.
(S)-2-Aminobutanoate <=> 2-Oxobutanoate. (S)-2-Aminobutanoate + 2-Oxoglutarate <=> 2-Oxobutanoate + L-Glutamate (R10991, EC 2.6.1.42). Catalysed by branched-chain amino acid aminotransferase: ilvE.
H. pylori KDO2-lipid IVA <=> Stearoyl-KDO2-lipid IVA. Octadecanoyl-[acyl-carrier protein] + H. pylori KDO2-lipid IVA <=> Stearoyl-KDO2-lipid IVA + Acyl-carrier protein (R12193, EC 2.3.1.-). Catalysed by Kdo2-lipid IVA lauroyltransferase/acyltransferase: ibpB.
Stearoyl-KDO2-lipid IVA <=> H. pylori KDO2-lipid A. Tetradecanoyl-[acp] + Stearoyl-KDO2-lipid IVA <=> H. pylori KDO2-lipid A + Acyl-carrier protein (R12194, EC 2.3.1.-). Catalysed by Kdo2-lipid IVA 3' secondary acyltransferase: KHP_0268.
Acyl-[acyl-carrier protein] <=> Acyl phosphate. Acyl-[acyl-carrier protein] + Orthophosphate <=> Acyl phosphate + Acyl-carrier protein (R12240, EC 2.3.1.274). Catalysed by phosphate acyltransferase: plsX (KHP_0200).
Acyl-[acyl-carrier protein] + Malonyl-[acyl-carrier protein] <=> 3-Oxoacyl-[acyl-carrier protein] + CO2 + Acyl-carrier protein (R02768, EC 2.3.1.179). Catalysed by 3-oxoacyl-[acyl-carrier-protein] synthase II: fabB.

## Other genes on the map
fixN (KHP_0143): cytochrome c oxidase heme b and copper-binding subunit [K00404; EC 7.1.1.9]
fixO (KHP_0144): cytochrome c oxidase monoheme subunit [K00405]
fixP (KHP_0146): cytochrome c oxidase diheme subunit [K00406]
ccoQ (KHP_0145): cytochrome c oxidase subunit Q [K00407]
fbcF (KHP_1422): ubiquinol cytochrome c oxidoreductase, 2Fe-2S subunit [K00411; EC 7.1.1.8]
fbcH (KHP_1423): ubiquinol cytochrome c oxidoreductase, cytochrome b subunit [K00412]
petC (KHP_1424): ubiquinol cytochrome c oxidoreductase, cytochrome c subunit [K00413]
atpB (KHP_0499): ATP synthase F0, subunit A [K02108]
atpF (KHP_1034): ATP synthase F0 B chain [K02109]
atpF' (KHP_1035): ATP synthase F0 B' chain [K02109]
atpE (KHP_1109): ATP synthase F0 C chain [K02110]
atpA (KHP_1032): ATP synthase F1 alpha chain [K02111; EC 7.1.2.2, 7.2.2.1]
atpD (KHP_1030): ATP synthase F1 beta chain [K02112; EC 7.1.2.2, 7.2.2.1]
atpH (KHP_1033): ATP synthase F1 delta chain [K02113]
atpC (KHP_1029): ATP synthase F1 epsilon chain [K02114]
atpG (KHP_1031): ATP synthase F1 gamma chain [K02115]
rfaC (KHP_0277): lipopolysaccharide heptosyltransferase-1 [K02841; EC 2.4.99.23]
rfaF (KHP_1087): ADP-heptose-LPS heptosyltransferase II [K02843; EC 2.4.99.24]
KHP_0396: O-antigen ligase [K02847; EC 2.4.99.26]
rfaJ1 (KHP_0158): LPS 1,2-glycosyltransferase [K03279; EC 2.4.1.58]
rfaJ (KHP_1267): lipopolysaccharide 1,2-glycosyltransferase [K03279; EC 2.4.1.58]
ftsI (KHP_1426): penicillin-binding protein 3 or FtsI [K03587; EC 3.4.16.4]
pbp1A (KHP_0721): penicillin-binding protein 1 [K05366; EC 2.4.99.28, 3.4.16.4]
pbp2 (KHP_1434): penicillin-binding protein 2 [K05515; EC 3.4.16.4]
KHP_1123: cytochrome c553 [K08738]

## Modules complete in this genome
Cysteine biosynthesis, serine => cysteine (M00021)
Shikimate pathway, phosphoenolpyruvate + erythrose-4P => chorismate (M00022)
Tryptophan biosynthesis, chorismate => tryptophan (M00023)
Adenine ribonucleotide biosynthesis, IMP => ADP,ATP (M00049)
Guanine ribonucleotide biosynthesis, IMP => GDP,GTP (M00050)
Pyrimidine ribonucleotide biosynthesis, UMP => UDP/UTP,CDP/CTP (M00052)
Cytochrome c oxidase, cbb3-type (M00156)
Deoxyribonucleotide biosynthesis, ADP/GDP/CDP/UDP => dATP/dGTP/dCTP/dUTP (M00053)
CMP-KDO biosynthesis, ribulose-5P => CMP-KDO (M00063)
ADP-LDmanHep biosynthesis, sedoheptulose-7P => ADP-LDmanHep (M00064)
NADH:quinone oxidoreductase, prokaryotes (M00144)
Citrate cycle, first carbon oxidation, oxaloacetate => 2-oxoglutarate (M00010)
PRPP biosynthesis, ribose-5P => PRPP (M00005)
Pentose phosphate pathway, non-oxidative phase, fructose-6P => ribose-5P (M00007)
Entner-Doudoroff pathway, glucose-6P => glyceraldehyde-3P + pyruvate (M00008)
Threonine biosynthesis, aspartate => homoserine => threonine (M00018)
Coenzyme A biosynthesis, pantothenate => CoA (M00120)
Heme biosynthesis, plants and bacteria, glutamate => heme (M00121)
Biotin biosynthesis, pimeloyl-ACP/CoA => biotin (M00123)
Cytochrome bc1 complex respiratory unit (M00151)
UDP-Glc biosynthesis, Glc => UDP-Glc (M00549)
F-type ATPase, prokaryotes and chloroplasts (M00157)
Fatty acid biosynthesis, initiation (M00082)
Fatty acid biosynthesis, elongation (M00083)
Pyruvate oxidation, pyruvate => acetyl-CoA (M00307)
Phosphatidylethanolamine (PE) biosynthesis, PA => PS => PE (M00093)
KDO2-lipid A biosynthesis, Raetz pathway, non-LpxL-LpxM type (M00866)
KDO2-lipid A modification pathway (M00867)
Menaquinone biosynthesis, modified futalosine pathway (M00931)
Pyrimidine deoxyribonucleotide biosynthesis, UDP => dTTP (M00938)
Proline degradation, proline => glutamate (M00970)
UDP-GlcNAc biosynthesis, prokaryotes, Fru-6P => UDP-GlcNAc (M00909)
Thiamine salvage pathway, HMP/HET => TMP (M00899)
UDP-MurNAc biosynthesis, Fru-6P => UDP-MurNAc (M00995)
GDP-L-Fuc biosynthesis, GDP-Man => GDP-L-Fuc (M01016)
PreQ1 biosynthesis, GTP => 7-Aminomethyl-7-deazaguanine (M00988)

## Related pathways
Glycolysis / Gluconeogenesis; Citrate cycle (TCA cycle); Pentose phosphate pathway; Pentose and glucuronate interconversions; Fructose and mannose metabolism; Galactose metabolism; Fatty acid biosynthesis; Fatty acid degradation; Secondary bile acid biosynthesis; Ubiquinone and other terpenoid-quinone biosynthesis; Oxidative phosphorylation; Arginine biosynthesis; Purine metabolism; Pyrimidine metabolism; Alanine, aspartate and glutamate metabolism; Glycine, serine and threonine metabolism; Monobactam biosynthesis; Cysteine and methionine metabolism; Valine, leucine and isoleucine degradation; Valine, leucine and isoleucine biosynthesis; Lysine biosynthesis; Arginine and proline metabolism; Phenylalanine metabolism; Benzoate degradation; Tryptophan metabolism; Phenylalanine, tyrosine and tryptophan biosynthesis; Novobiocin biosynthesis; beta-Alanine metabolism; Taurine and hypotaurine metabolism; Selenocompound metabolism; Cyanoamino acid metabolism; D-Amino acid metabolism; Glutathione metabolism; Starch and sucrose metabolism; Amino sugar and nucleotide sugar metabolism; Streptomycin biosynthesis; Lipopolysaccharide biosynthesis; O-Antigen nucleotide sugar biosynthesis; Exopolysaccharide biosynthesis; Peptidoglycan biosynthesis; Teichoic acid biosynthesis; Glycerolipid metabolism; Glycerophospholipid metabolism; Pyruvate metabolism; Aminobenzoate degradation; Glyoxylate and dicarboxylate metabolism; Propanoate metabolism; Styrene degradation; Butanoate metabolism; One carbon pool by folate; Methane metabolism; Carbon fixation by Calvin cycle; Other carbon fixation pathways; Thiamine metabolism; Riboflavin metabolism; Vitamin B6 metabolism; Nicotinate and nicotinamide metabolism; Pantothenate and CoA biosynthesis; Biotin metabolism; Folate biosynthesis; Porphyrin metabolism; Terpenoid backbone biosynthesis; Nitrogen metabolism; Sulfur metabolism; Biosynthesis of various plant secondary metabolites
